Burkholderia.gladioli_8_model (LanCong07/maize): Glutamate metabolism
Organism: Burkholderia gladioli
3 reactions and 2 genes.
The model file names no subsystems; reactions are grouped by the subsystem or pathway that their identifiers have in BiGG, VMH, KEGG or MetaCyc, so a group may be only a fragment of its pathway.

- ATP + L-Glutamate + Ammonium -> ADP + L-Glutamine + H+ + Phosphate in the cytosol. Glutamine synthetase (EC 6.3.1.2), encoded by bin1_SPAdes_re_assembly_contigs_fa_97.
- 2-Oxoglutarate + L-Glutamine + H+ + Nicotinamide adenine dinucleotide - reduced -> 2 L-Glutamate + Nicotinamide adenine dinucleotide in the cytosol. Glutamate synthase  NADH2 (EC 1.4.1.14), encoded by bin1_SPAdes_re_assembly_contigs_fa_141.
- 2-Oxoglutarate + L-Glutamine + H+ + Nicotinamide adenine dinucleotide phosphate - reduced -> 2 L-Glutamate + Nicotinamide adenine dinucleotide phosphate in the cytosol. Glutamate synthase (NADPH) (EC 1.4.1.13), encoded by bin1_SPAdes_re_assembly_contigs_fa_141.

Genes: bin1_SPAdes_re_assembly_contigs_fa_97, bin1_SPAdes_re_assembly_contigs_fa_141